pyruvate fermentation to (R)-acetoin II in an organism or community that the file does not name
Subsystem of GCA_000010425.1 (dienerlab/2026_strain_course), a genome-scale metabolic model of an organism or community that the file does not name. It holds 7 reactions and 1 gene.

reaction | equation | compartment | EC | gene rule | PMID
rxn00003_c0: pyruvate:pyruvate acetaldehydetransferase (decarboxylating) | H+ + 2 Pyruvate -> CO2 + ALCTT | cytosol | 2.2.1.6 | AP009256_1_230 | -
rxn02185_c0: 2-Acetolactate pyruvate-lyase (carboxylating) | ALCTT + TPP <-> Pyruvate + 2-Hydroxyethyl-ThPP | cytosol | 2.2.1.6 | AP009256_1_230 | -
rxn00011_c0: pyruvate:thiamin diphosphate acetaldehydetransferase (decarboxylating) | H+ + Pyruvate + TPP -> CO2 + 2-Hydroxyethyl-ThPP | cytosol | 2.2.1.6 | AP009256_1_230 | -
rxn03194_c0: (S)-2-Aceto-2-hydroxybutanoate pyruvate-lyase (carboxylating) | 2-Hydroxyethyl-ThPP + 2-Oxobutyrate <-> TPP + 2-Aceto-2-hydroxybutanoate | cytosol | 2.2.1.6 | AP009256_1_230 | -
rxn15491_c0: (S)-2-Acetolactate pyruvate-lyase (carboxylating) | TPP + (2S)-2-hydroxy-2-methyl-3-oxobutanoate <-> Pyruvate + 2-Hydroxyethyl-ThPP | cytosol | 2.2.1.6 | AP009256_1_230 | -
rxn08043_c0: pyruvate:2-oxobutanoate acetaldehydetransferase (decarboxylating) | H+ + Pyruvate + 2-Oxobutyrate -> CO2 + 2-Aceto-2-hydroxybutanoate | cytosol | 2.2.1.6 | AP009256_1_230 | -
rxn15021_c0: pyruvate:pyruvate acetaldehydetransferase (decarboxylating) | H+ + 2 Pyruvate -> CO2 + (2S)-2-hydroxy-2-methyl-3-oxobutanoate | cytosol | 2.2.1.6 | AP009256_1_230 | -